One subsystem of 213810.4 (emmamglass/ProbioticsAndWomensHealth), a genome-scale metabolic model of Ruminococcus champanellensis 18P13 = JCM 17042: 4 reactions and 6 genes.
The model file names no subsystems; reactions are grouped by the subsystem or pathway that their identifiers have in BiGG, VMH, KEGG or MetaCyc, so a group may be only a fragment of its pathway.
The model names genes by KEGG entries, such as pgb:H744_1c1221. These are probably homologs, not this organism's own genes.

- 3 H2O + GTP -> 2,5-Diamino-6-(5'-phosphoribosylamino)-4-pyrimidineone + PPi + Formate + 3 H+ in the cytosol. GTP 7,8-8,9-dihydrolase (diphosphate-forming) (EC 3.5.4.25), encoded by pgb:H744_1c1221.
- 5-Amino-6--5-phosphoribitylaminouracil + H2O -> 4--1-D-Ribitylamino-5-aminouracil + Phosphate in the cytosol. 5-amino-6-(5-phosphoribitylamino)uracil phosphatase (EC 3.1.3.-, 3.1.3.104), encoded by bay:RBAM_011130 or bif:N288_15465 or mana:MAMMFC1_00117.
- Riboflavin + ATP <-> ADP + FMN in the cytosol. ATP:riboflavin 5'-phosphotransferase (EC 2.7.1.26), encoded by sbr:SY1_23010 or ral:Rumal_3018.
- ATP + FMN -> PPi + FAD in the cytosol. ATP:FMN adenylyltransferase (EC 2.7.7.2), encoded by sbr:SY1_23010 or ral:Rumal_3018.

Subsystem: Riboflavin metabolism